Fructose and mannose metabolism in Desulfovibrio fairfieldensis
Subsystem of 44742.4 (emmamglass/ProbioticsAndWomensHealth), a genome-scale metabolic model of Desulfovibrio fairfieldensis. It holds 16 reactions and 22 genes.
The model file names no subsystems; reactions are grouped by the subsystem or pathway that their identifiers have in BiGG, VMH, KEGG or MetaCyc, so a group may be only a fragment of its pathway.
Gene identifiers with a prefix, such as dvm:DvMF_0422, appear to be sequence matches in KEGG and can belong to other species.

1. Protein-N(pai)-phosphohistidine:sugar N(pai)-phosphotransferase (rxn06578_c), EC 2.7.1.69
   L-Sorbose + Protein N-pros-phosphohistidine ⇌ L-Sorbose 1P + Protein histidine  (cytosol)
   Genes: dvm:DvMF_0422

2. Protein-N(pai)-phosphohistidine:sugar N(pai)-phosphotransferase (rxn15351_c), EC 2.7.1.69
   beta-D-Mannose + Protein N-pros-phosphohistidine ⇌ D-mannose-6-phosphate + Protein histidine  (cytosol)
   Genes: dfi:AXF13_06025 or dpg:DESPIGER_0295 or dfi:AXF13_09775

3. D-Mannose 6-phosphate 1,6-phosphomutase (rxn32754_c), EC 5.4.2.8
   D-Mannose1-phosphate ⇌ D-mannose-6-phosphate  (cytosol)
   Genes: dds:Ddes_0414

4. D-mannose-6-phosphate aldose-ketose-isomerase (rxn32684_c), EC 5.3.1.8
   D-mannose-6-phosphate ⇌ 6-O-phosphonato-beta-D-fructofuranose  (cytosol)
   Genes: dfi:AXF13_02165

5. Protein-N(pai)-phosphohistidine:sugar N(pai)-phosphotransferase (rxn06224_c), EC 2.7.1.69
   D-Mannitol + Protein N-pros-phosphohistidine ⇌ 1-O-phosphonato-D-mannitol + Protein histidine  (cytosol)
   Genes: dat:HRM2_08670

6. Mannose-1-Phosphate Guanylyltransferase (rxn33633_c), EC 2.7.7.13
   D-Mannose1-phosphate + GTP → GDP-mannose + PPi  (cytosol)
   Genes: tap:GZ22_15730 or dfi:AXF13_02165 or ful:C4N20_04100 or nox:C5F49_02955

7. GDP-D-mannose 4,6-dehydratase (rxn38114_c), EC 4.2.1.47
   GDP-mannose → H2O + GDP-4-dehydro-D-rhamnose  (cytosol)
   Genes: hty:BN2458_PEG0800 or dfi:AXF13_10720

8. GDP-L-fucose synthase (rxn32399_c), EC 1.1.1.271
   GDP-4-dehydro-D-rhamnose + NADPH + H+ ⇌ GDP-L-fucose + NADP  (cytosol)
   Genes: dfi:AXF13_10725

9. GDP-6-deoxy-D-mannose:NADP+ 4-oxidoreductase (rxn02440_c), EC 1.1.1.187, 1.1.1.281
   GDP-D-rhamnose + NADP ⇌ NADPH + H+ + GDP-4-dehydro-D-rhamnose  (cytosol)
   Genes: rec:RHECIAT_CH0000835

10. GDP-6-deoxy-D-mannose:NAD+ 4-oxidoreductase (rxn02438_c), EC 1.1.1.187, 1.1.1.281
   GDP-D-rhamnose + NAD ⇌ NADH + H+ + GDP-4-dehydro-D-rhamnose  (cytosol)
   Genes: rec:RHECIAT_CH0000835

11. L-Fuculose-1-Phosphate Lactaldehyde-Lyase (rxn31851_c), EC 4.1.2.17
   L-Fuculose1-phosphate ⇌ L-Lactaldehyde + Glycerone-phosphate  (cytosol)
   Genes: dds:Ddes_0068 or fgi:OP10G_3051

12. D-Fructose 1-phosphate D-glyceraldehyde-3-phosphate-lyase (rxn38459_c), EC 4.1.2.13
   D-fructose-1-phosphate ⇌ Glycerone-phosphate + D-Glyceraldehyde  (cytosol)
   Genes: dfi:AXF13_14410 or dfi:AXF13_12000

13. D-Fructose-2,6-Bisphosphate 2-Phosphohydrolase (rxn15361_c), EC 3.1.3.46, 3.1.3.46-
   D-Fructose 2,6-bisphosphate + H2O → Phosphate + 6-O-phosphonato-beta-D-fructofuranose  (cytosol)
   Genes: mrm:A7982_08451

14. beta-D-Fructan fructohydrolase (rxn15088_c), EC 3.2.1.80
   Levan + H2O ⇌ D-Fructose  (cytosol)
   Genes: marf:CJ739_2575

15. D-Allose-6-Phosphate Aldose-Ketose-Isomerase (rxn08113_c), EC 5.3.1.-
   D-Allose 6-phosphate ⇌ Allulose 6-phosphate  (cytosol)
   Genes: dfi:AXF13_05460

16. L-Rhamnonate hydro-lyase (rxn02676_c), EC 4.2.1.90
   L-Rhamnonate → 2-Dehydro-3-deoxy-L-rhamnonate + H2O  (cytosol)
   Genes: pgz:C2E15_00640